# Sedoheptulose Bisphosphate Bypass (SMP0486676)

Organism: Bacteroides eggerthii DSM 20697
Category: Metabolite Pathway / Metabolic
Propagated by homology from SMP0002110

## Description
Sedoheptulose bisphospate bypass pathway demonstrates a series of reaction that form D-Erythrose 4-phosphate for pentose phosphate pathway and glycerone phosphate for glycolysis and pyruvate dehydrogenase pathway. D-Sedoheptulose 7-phosphate is obtained from pentose phosphate pathway, which later converted to sedoheptulose 1,7-bisphosphate via 6-phosphofructokinase-1. Fructose-bisphosphate aldolase class 2 catalyzes sedoheptulose 1,7-bisphosphate to form D-Erythrose 4-phosphate and pyruvate dehydrogenase.